One subsystem of AGORA2 Pseudomonas aeruginosa DK2, a genome-scale metabolic model of Pseudomonas aeruginosa DK2, version 2.01: 4 reactions and 4 genes.
Reactions are grouped by the subsystem they have in other AGORA2 strains.

- Dimethylallyl diphosphate + Isopentenyl diphosphate => Geranyl diphosphate + Diphosphate in the cytoplasm. Dimethylallyltranstransferase (EC 2.5.1.1), encoded by unknown gene and PADK2_RS04180 and unknown genes.
- Geranyl diphosphate + Isopentenyl diphosphate => Farnesyl diphosphate + Diphosphate in the cytoplasm. Geranyltranstransferase (EC 2.5.1.10), encoded by unknown genes and PADK2_RS04180 and unknown gene) or PADK2_RS04180.
- Farnesyl diphosphate + Isopentenyl diphosphate => Diphosphate + trans,trans,cis-Geranylgeranyl diphosphate in the cytoplasm. Farnesyltranstransferase (Trans, Trans, Cis-Geranylgeranyl Diphosphate-Generating) (EC 2.5.1.-), encoded by PADK2_RS06145.
- lanosterol => (S)-2,3-epoxysqualene in the cytoplasm. (S)-2,3-epoxysqualene synthase (EC 5.4.99.7), encoded by PADK2_RS12755 or WP_003120080.1.

Genes: PADK2_RS04180, PADK2_RS06145, PADK2_RS12755, WP_003120080.1

Subsystem: Cholesterol metabolism